One subsystem of model_spneumoniaeR6 (BioSystemsUM/biomeneco), a genome-scale metabolic model of an organism or community that the file does not name: 10 reactions and 8 genes.

1. Sucrose6-phosphate+H2O=>beta-D-Fructose+alpha-D-Glucose6-phosphate, EC 3.2.1.26
   H2O + Sucrose 6-phosphate => beta-D-Fructose + alpha-D-Glucose 6-phosphate  (inlasmic)
   Genes: scrB [spr1568] or sacA [spr1617]
   KEGG R03921

2. D-Glucose1-phosphate<=>D-Glucose6-phosphate, EC 5.4.2.2
   D-Glucose 1-phosphate <=> alpha-D-Glucose 6-phosphate  (inlasmic)
   Genes: pgm [spr1351]
   KEGG R08639

3. D-Glucose1-phosphate<=>alpha-D-Glucose6-phosphate, EC 5.4.2.2
   D-Glucose 1-phosphate <=> alpha-D-Glucose 6-phosphate  (inlasmic)
   Genes: pgm [spr1351]
   KEGG R00959

4. alpha-D-Glucose6-phosphate<=>beta-D-Fructose6-phosphate, EC 5.3.1.9
   alpha-D-Glucose 6-phosphate <=> beta-D-Fructose 6-phosphate  (inlasmic)
   Genes: pgi [spr1882]
   KEGG R02740

5. alpha-D-Glucose6-phosphate=>beta-D-Fructose6-phosphate, EC 5.3.1.9
   alpha-D-Glucose 6-phosphate => beta-D-Fructose 6-phosphate  (inlasmic)
   Genes: pgi [spr1882]
   KEGG R00771

6. ATP+beta-D-Fructose=>ADP+beta-D-Fructose6-phosphate, EC 2.7.1.1, 2.7.1.4
   beta-D-Fructose + ATP => beta-D-Fructose 6-phosphate + ADP  (inlasmic)
   Genes: scrK [spr1565]
   KEGG R00760

7. Sucrose+Orthophosphate=>beta-D-Fructose+D-Glucose1-phosphate, EC 2.4.1.7
   Orthophosphate + Sucrose => beta-D-Fructose + D-Glucose 1-phosphate  (inlasmic)
   Genes: gtfA [spr1709]
   KEGG R00803

8. UTP+D-Glucose1-phosphate=>Diphosphate+UDP-glucose, EC 2.7.7.9
   D-Glucose 1-phosphate + UTP => UDP-glucose + Diphosphate  (inlasmic)
   Genes: galU [spr1903]
   KEGG R00289

9. Sucrose+H2O=>beta-D-Fructose+alpha-D-Glucose, EC 3.2.1.20, 3.2.1.26, 3.2.1.48
   H2O + Sucrose => beta-D-Fructose + alpha-D-Glucose  (inlasmic)
   Genes: sacA [spr1617] or scrB [spr1568]
   KEGG R00802

10. ATP+alpha-D-Glucose=>ADP+alpha-D-Glucose6-phosphate, EC 2.7.1.1, 2.7.1.2
   alpha-D-Glucose + ATP => alpha-D-Glucose 6-phosphate + ADP  (inlasmic)
   Genes: glcK [spr0584]
   KEGG R01786

Genes: scrB, sacA, gtfA, glcK, scrK, pgm, galU, pgi

Subsystem: Starch and sucrose metabolism